Steroid hormone biosynthesis in Leadbetterella byssophila (strain DSM 17132 / KACC 11308 / 4M15)
Subsystem of Path2Models BMID000000141496, a genome-scale metabolic model of Leadbetterella byssophila (strain DSM 17132 / KACC 11308 / 4M15). It holds 1 reaction and 1 gene.
The model assigns no subsystems; reactions are grouped by the KEGG pathway of their KEGG reaction, so a group may be only a fragment of its pathway. Arrows are two-way because the pipeline did not curate directions.

1. Pregnanediol:NAD+ oxidoreductase, EC 1.1.1.53
   H(+) + NADH(2-) + 3beta-hydroxy-5beta-pregnan-20-one <-> Pregnanediol + NAD(+)  (intracellular)
   Genes: Lbys_0205